KBase model GCF_000017585.1: Glycerophospholipid metabolism
Organism: Campylobacter hominis ATCC BAA-381
58 reactions and 10 genes.
The model file names no subsystems; reactions are grouped by the subsystem or pathway that their identifiers have in BiGG, VMH, KEGG or MetaCyc, so a group may be only a fragment of its pathway.

1. diacylglycerol kinase (n-C14:1) (rxn08296_c0), EC 2.7.1.107
   ATP + 1,2-Diacyl-sn-glycerol ditetradec-7-enoyl <-> ADP + 1,2-ditetradec-7-enoyl-sn-glycerol 3-phosphate  (cytosol)
   Genes: CHAB381_RS02925

2. CDP-diacylglycerol synthetase (n-C14:1) (rxn08308_c0), EC 2.7.7.41
   CTP + 1,2-ditetradec-7-enoyl-sn-glycerol 3-phosphate <-> PPi + H+ + CDP-1,2-ditetradec-7-enoylglycerol  (cytosol)
   Genes: CHAB381_RS00615

3. Phosphatidylglycerol synthase (n-C14:1) (rxn09110_c0), EC 2.7.8.5
   Glycerol-3-phosphate + CDP-1,2-ditetradec-7-enoylglycerol <-> CMP + Phosphatidylglycerophosphate ditetradec-7-enoyl  (cytosol)
   Genes: CHAB381_RS02795

4. phosphatidylglycerol phosphate phosphatase (n-C14:1) (rxn09103_c0), EC 3.1.3.27
   H2O + Phosphatidylglycerophosphate ditetradec-7-enoyl -> Phosphate + H+ + Phosphatidylglycerol ditetradec-7-enoyl  (cytosol)
   Genes: CHAB381_RS04650

5. Phosphatidylserine syntase (n-C14:1) (rxn09207_c0), EC 2.7.8.8
   L-Serine + CDP-1,2-ditetradec-7-enoylglycerol -> CMP + 2 H+ + phosphatidylserine ditetradec-7-enoyl  (cytosol)
   Genes: CHAB381_RS02350

6. Phosphatidylserine decarboxylase (n-C14:1) (rxn09199_c0), EC 4.1.1.65
   2 H+ + phosphatidylserine ditetradec-7-enoyl <-> CO2 + phosphatidylethanolamine ditetradec-7-enoyl  (cytosol)
   Genes: CHAB381_RS06465

7. sn-Glycerol-3-phosphate:NADP+ 2-oxidoreductase (rxn00612_c0), EC 1.1.1.94
   NADP + Glycerol-3-phosphate <-> NADPH + H+ + Glycerone-phosphate  (cytosol)
   Genes: CHAB381_RS04420

8. sn-Glycerol-3-phosphate:NAD+ 2-oxidoreductase (rxn00611_c0), EC 1.1.1.8, 1.1.1.94
   NAD + Glycerol-3-phosphate <-> NADH + H+ + Glycerone-phosphate  (cytosol)
   Genes: CHAB381_RS04420

9. glycerol-3-phosphate acyltransferase (C18:0) (rxn08551_c0), EC 2.3.1.15
   H+ + Glycerol-3-phosphate + Octadecanoyl-ACP -> ACP + 1-octadecanoyl-sn-glycerol 3-phosphate  (cytosol)
   Genes: CHAB381_RS07005 and CHAB381_RS06940

10. 1-octadecanoyl-sn-glycerol 3-phosphate O-acyltransferase (n-C18:0) (rxn08088_c0), EC 2.3.1.51
   2 H+ + Octadecanoyl-ACP + 1-octadecanoyl-sn-glycerol 3-phosphate -> ACP + 1,2-dioctadecanoyl-sn-glycerol 3-phosphate  (cytosol)
   Genes: CHAB381_RS03970

11. CDP-diacylglycerol synthetase (n-C18:0) (rxn08311_c0), EC 2.7.7.41
   CTP + 1,2-dioctadecanoyl-sn-glycerol 3-phosphate <-> PPi + H+ + CDP-1,2-dioctadecanoylglycerol  (cytosol)
   Genes: CHAB381_RS00615

12. Phosphatidylserine syntase (n-C18:0) (rxn09210_c0), EC 2.7.8.8
   L-Serine + CDP-1,2-dioctadecanoylglycerol -> CMP + 2 H+ + phosphatidylserine dioctadecanoyl  (cytosol)
   Genes: CHAB381_RS02350

13. Phosphatidylserine decarboxylase (n-C18:0) (rxn09202_c0), EC 4.1.1.65
   2 H+ + phosphatidylserine dioctadecanoyl <-> CO2 + phosphatidylethanolamine dioctadecanoyl  (cytosol)
   Genes: CHAB381_RS06465

14. Phosphatidylglycerol synthase (n-C18:0) (rxn09113_c0), EC 2.7.8.5
   Glycerol-3-phosphate + CDP-1,2-dioctadecanoylglycerol <-> CMP + Phosphatidylglycerophosphate dioctadecanoyl  (cytosol)
   Genes: CHAB381_RS02795

15. phosphatidylglycerol phosphate phosphatase (n-C18:0) (rxn09106_c0), EC 3.1.3.27
   H2O + Phosphatidylglycerophosphate dioctadecanoyl -> Phosphate + H+ + Phosphatidylglycerol dioctadecanoyl  (cytosol)
   Genes: CHAB381_RS04650

16. diacylglycerol kinase (n-C18:0) (rxn08299_c0), EC 2.7.1.107
   ATP + 1,2-Diacyl-sn-glycerol dioctadecanoyl <-> ADP + 1,2-dioctadecanoyl-sn-glycerol 3-phosphate  (cytosol)
   Genes: CHAB381_RS02925

17. diacylglycerol kinase (n-C18:1) (rxn08300_c0), EC 2.7.1.107
   ATP + 1,2-Diacyl-sn-glycerol dioctadec-11-enoyl <-> ADP + 1,2-dioctadec-11-enoyl-sn-glycerol 3-phosphate  (cytosol)
   Genes: CHAB381_RS02925

18. CDP-diacylglycerol synthetase (n-C18:1) (rxn08312_c0), EC 2.7.7.41
   CTP + 1,2-dioctadec-11-enoyl-sn-glycerol 3-phosphate <-> PPi + H+ + CDP-1,2-dioctadec-11-enoylglycerol  (cytosol)
   Genes: CHAB381_RS00615

19. Phosphatidylglycerol synthase (n-C18:1) (rxn09114_c0), EC 2.7.8.5
   Glycerol-3-phosphate + CDP-1,2-dioctadec-11-enoylglycerol <-> CMP + Phosphatidylglycerophosphate dioctadec-11-enoyl  (cytosol)
   Genes: CHAB381_RS02795

20. phosphatidylglycerol phosphate phosphatase (n-C18:1) (rxn09107_c0), EC 3.1.3.27
   H2O + Phosphatidylglycerophosphate dioctadec-11-enoyl -> Phosphate + H+ + Phosphatidylglycerol dioctadec-11-enoyl  (cytosol)
   Genes: CHAB381_RS04650

21. Phosphatidylserine syntase (n-C18:1) (rxn09211_c0), EC 2.7.8.8
   L-Serine + CDP-1,2-dioctadec-11-enoylglycerol -> CMP + 2 H+ + phosphatidylserine dioctadec-11-enoyl  (cytosol)
   Genes: CHAB381_RS02350

22. Phosphatidylserine decarboxylase (n-C18:1) (rxn09203_c0), EC 4.1.1.65
   2 H+ + phosphatidylserine dioctadec-11-enoyl <-> CO2 + phosphatidylethanolamine dioctadec-11-enoyl  (cytosol)
   Genes: CHAB381_RS06465

23. diacylglycerol kinase (n-C16:0) (rxn08297_c0), EC 2.7.1.107
   ATP + 1,2-Diacyl-sn-glycerol dihexadecanoyl <-> ADP + 1,2-dihexadecanoyl-sn-glycerol 3-phosphate  (cytosol)
   Genes: CHAB381_RS02925

24. CDP-diacylglycerol synthetase (n-C16:0) (rxn08309_c0), EC 2.7.7.41
   CTP + 1,2-dihexadecanoyl-sn-glycerol 3-phosphate <-> PPi + H+ + CDP-1,2-dihexadecanoylglycerol  (cytosol)
   Genes: CHAB381_RS00615

25. Phosphatidylglycerol synthase (n-C16:0) (rxn09111_c0), EC 2.7.8.5
   Glycerol-3-phosphate + CDP-1,2-dihexadecanoylglycerol <-> CMP + Phosphatidylglycerophosphate dihexadecanoyl  (cytosol)
   Genes: CHAB381_RS02795

26. phosphatidylglycerol phosphate phosphatase (n-C16:0) (rxn09104_c0), EC 3.1.3.27
   H2O + Phosphatidylglycerophosphate dihexadecanoyl -> Phosphate + H+ + Phosphatidylglycerol dihexadecanoyl  (cytosol)
   Genes: CHAB381_RS04650

27. Phosphatidylserine syntase (n-C16:0) (rxn09208_c0), EC 2.7.8.8
   L-Serine + CDP-1,2-dihexadecanoylglycerol -> CMP + 2 H+ + phosphatidylserine dihexadecanoyl  (cytosol)
   Genes: CHAB381_RS02350

28. Phosphatidylserine decarboxylase (n-C16:0) (rxn09200_c0), EC 4.1.1.65
   2 H+ + phosphatidylserine dihexadecanoyl <-> CO2 + phosphatidylethanolamine dihexadecanoyl  (cytosol)
   Genes: CHAB381_RS06465

29. glycerol-3-phosphate acyltransferase (C12:0) (rxn08546_c0), EC 2.3.1.15
   Glycerol-3-phosphate + Dodecanoyl-ACP -> ACP + 1-dodecanoyl-sn-glycerol 3-phosphate  (cytosol)
   Genes: CHAB381_RS06940 and CHAB381_RS07005

30. 1-tetradecanoyl-sn-glycerol 3-phosphate O-acyltransferase (n-C12:0) (rxn08083_c0), EC 2.3.1.51
   H+ + Dodecanoyl-ACP + 1-dodecanoyl-sn-glycerol 3-phosphate -> ACP + 1,2-didodecanoyl-sn-glycerol 3-phosphate  (cytosol)
   Genes: CHAB381_RS03970

31. CDP-diacylglycerol synthetase (n-C12:0) (rxn08306_c0), EC 2.7.7.41
   CTP + 1,2-didodecanoyl-sn-glycerol 3-phosphate <-> PPi + H+ + CDP-1,2-didodecanoylglycerol  (cytosol)
   Genes: CHAB381_RS00615

32. Phosphatidylserine syntase (n-C12:0) (rxn09205_c0), EC 2.7.8.8
   L-Serine + CDP-1,2-didodecanoylglycerol -> CMP + 2 H+ + phosphatidylserine didodecanoyl  (cytosol)
   Genes: CHAB381_RS02350

33. Phosphatidylserine decarboxylase (n-C12:0) (rxn09197_c0), EC 4.1.1.65
   2 H+ + phosphatidylserine didodecanoyl <-> CO2 + phosphatidylethanolamine didodecanoyl  (cytosol)
   Genes: CHAB381_RS06465

34. Phosphatidylglycerol synthase (n-C12:0) (rxn09108_c0), EC 2.7.8.5
   Glycerol-3-phosphate + CDP-1,2-didodecanoylglycerol <-> CMP + Phosphatidylglycerophosphate didodecanoyl  (cytosol)
   Genes: CHAB381_RS02795

35. phosphatidylglycerol phosphate phosphatase (n-C14:0) (rxn09101_c0), EC 3.1.3.27
   H2O + Phosphatidylglycerophosphate didodecanoyl -> Phosphate + H+ + Phosphatidylglycerol didodecanoyl  (cytosol)
   Genes: CHAB381_RS04650

36. diacylglycerol kinase (n-C12:0) (rxn08294_c0), EC 2.7.1.107
   ATP + 1,2-Diacyl-sn-glycerol didodecanoyl <-> ADP + 1,2-didodecanoyl-sn-glycerol 3-phosphate  (cytosol)
   Genes: CHAB381_RS02925

37. glycerol-3-phosphate acyltransferase (C14:0) (rxn08547_c0), EC 2.3.1.15
   Glycerol-3-phosphate + Myristoyl-ACP -> ACP + 1-tetradecanoyl-sn-glycerol 3-phosphate  (cytosol)
   Genes: CHAB381_RS07005 and CHAB381_RS06940

38. 1-tetradecanoyl-sn-glycerol 3-phosphate O-acyltransferase (n-C14:0) (rxn08084_c0), EC 2.3.1.51
   H+ + Myristoyl-ACP + 1-tetradecanoyl-sn-glycerol 3-phosphate -> ACP + 1,2-ditetradecanoyl-sn-glycerol 3-phosphate  (cytosol)
   Genes: CHAB381_RS03970

39. CDP-diacylglycerol synthetase (n-C14:0) (rxn08307_c0), EC 2.7.7.41
   CTP + 1,2-ditetradecanoyl-sn-glycerol 3-phosphate <-> PPi + H+ + CDP-1,2-ditetradecanoylglycerol  (cytosol)
   Genes: CHAB381_RS00615

40. Phosphatidylserine syntase (n-C14:0) (rxn09206_c0), EC 2.7.8.8
   L-Serine + CDP-1,2-ditetradecanoylglycerol -> CMP + 2 H+ + phosphatidylserine ditetradecanoyl  (cytosol)
   Genes: CHAB381_RS02350

41. Phosphatidylserine decarboxylase (n-C14:0) (rxn09198_c0), EC 4.1.1.65
   2 H+ + phosphatidylserine ditetradecanoyl <-> CO2 + phosphatidylethanolamine ditetradecanoyl  (cytosol)
   Genes: CHAB381_RS06465

42. Phosphatidylglycerol synthase (n-C14:0) (rxn09109_c0), EC 2.7.8.5
   Glycerol-3-phosphate + CDP-1,2-ditetradecanoylglycerol <-> CMP + Phosphatidylglycerophosphate ditetradecanoyl  (cytosol)
   Genes: CHAB381_RS02795

43. phosphatidylglycerol phosphate phosphatase (n-C14:0) (rxn09102_c0), EC 3.1.3.27
   H2O + Phosphatidylglycerophosphate ditetradecanoyl -> Phosphate + H+ + Phosphatidylglycerol ditetradecanoyl  (cytosol)
   Genes: CHAB381_RS04650

44. diacylglycerol kinase (n-C14:0) (rxn08295_c0), EC 2.7.1.107
   ATP + 1,2-Diacyl-sn-glycerol ditetradecanoyl <-> ADP + 1,2-ditetradecanoyl-sn-glycerol 3-phosphate  (cytosol)
   Genes: CHAB381_RS02925

45. glycerol-3-phosphate acyltransferase (C18:1) (rxn08552_c0), EC 2.3.1.15
   2 H+ + Glycerol-3-phosphate + Octadecenoyl-ACP -> ACP + 1-octadec-11-enoyl-sn-glycerol 3-phosphate  (cytosol)
   Genes: CHAB381_RS07005 and CHAB381_RS06940

46. 1-octadec-7-enoyl-sn-glycerol 3-phosphate O-acyltransferase (n-C18:1) (rxn08089_c0), EC 2.3.1.51
   H+ + Octadecenoyl-ACP + 1-octadec-11-enoyl-sn-glycerol 3-phosphate -> ACP + 1,2-dioctadec-11-enoyl-sn-glycerol 3-phosphate  (cytosol)
   Genes: CHAB381_RS03970

47. glycerol-3-phosphate acyltransferase (C14:1) (rxn08548_c0), EC 2.3.1.15
   2 H+ + Glycerol-3-phosphate + Tetradecenoyl-ACP -> ACP + 1-tetradec-7-enoyl-sn-glycerol 3-phosphate  (cytosol)
   Genes: CHAB381_RS06940 and CHAB381_RS07005

48. 1-tetradec-7-enoyl-sn-glycerol 3-phosphate O-acyltransferase (n-C14:1) (rxn08085_c0), EC 2.3.1.51
   H+ + Tetradecenoyl-ACP + 1-tetradec-7-enoyl-sn-glycerol 3-phosphate -> ACP + 1,2-ditetradec-7-enoyl-sn-glycerol 3-phosphate  (cytosol)
   Genes: CHAB381_RS03970

49. glycerol-3-phosphate acyltransferase (C16:1) (rxn08550_c0), EC 2.3.1.15
   2 H+ + Glycerol-3-phosphate + Hexadecenoyl-ACP -> ACP + 1-hexadec-9-enoyl-sn-glycerol 3-phosphate  (cytosol)
   Genes: CHAB381_RS06940 and CHAB381_RS07005

50. 1-hexadec-7-enoyl-sn-glycerol 3-phosphate O-acyltransferase (n-C16:1) (rxn08087_c0), EC 2.3.1.51
   H+ + Hexadecenoyl-ACP + 1-hexadec-9-enoyl-sn-glycerol 3-phosphate -> ACP + 1,2-dihexadec-9-enoyl-sn-glycerol 3-phosphate  (cytosol)
   Genes: CHAB381_RS03970

51. CDP-diacylglycerol synthetase (n-C16:1) (rxn08310_c0), EC 2.7.7.41
   CTP + 1,2-dihexadec-9-enoyl-sn-glycerol 3-phosphate <-> PPi + H+ + CDP-1,2-dihexadec-9-enoylglycerol  (cytosol)
   Genes: CHAB381_RS00615

52. Phosphatidylserine syntase (n-C16:1) (rxn09209_c0), EC 2.7.8.8
   L-Serine + CDP-1,2-dihexadec-9-enoylglycerol -> CMP + 2 H+ + phosphatidylserine dihexadec-9-enoyl  (cytosol)
   Genes: CHAB381_RS02350

53. Phosphatidylserine decarboxylase (n-C16:1) (rxn09201_c0), EC 4.1.1.65
   2 H+ + phosphatidylserine dihexadec-9-enoyl <-> CO2 + phosphatidylethanolamine dihexadec-9enoyl  (cytosol)
   Genes: CHAB381_RS06465

54. Phosphatidylglycerol synthase (n-C16:1) (rxn09112_c0), EC 2.7.8.5
   Glycerol-3-phosphate + CDP-1,2-dihexadec-9-enoylglycerol <-> CMP + Phosphatidylglycerophosphate dihexadec-9-enoyl  (cytosol)
   Genes: CHAB381_RS02795

55. phosphatidylglycerol phosphate phosphatase (n-C16:1) (rxn09105_c0), EC 3.1.3.27
   H2O + Phosphatidylglycerophosphate dihexadec-9-enoyl -> Phosphate + H+ + Phosphatidylglycerol dihexadec-9-enoyl  (cytosol)
   Genes: CHAB381_RS04650

56. diacylglycerol kinase (n-C16:1) (rxn08298_c0), EC 2.7.1.107
   ATP + 1,2-Diacyl-sn-glycerol dihexadec-9-enoyl <-> ADP + 1,2-dihexadec-9-enoyl-sn-glycerol 3-phosphate  (cytosol)
   Genes: CHAB381_RS02925

57. glycerol-3-phosphate acyltransferase (C16:0) (rxn08549_c0), EC 2.3.1.15
   2 H+ + Glycerol-3-phosphate + Palmitoyl-ACP -> ACP + 1-hexadecanoyl-sn-glycerol 3-phosphate  (cytosol)
   Genes: CHAB381_RS06940 and CHAB381_RS07005

58. 1-hexadecanoyl-sn-glycerol 3-phosphate O-acyltransferase (n-C16:0) (rxn08086_c0), EC 2.3.1.51
   H+ + Palmitoyl-ACP + 1-hexadecanoyl-sn-glycerol 3-phosphate -> ACP + 1,2-dihexadecanoyl-sn-glycerol 3-phosphate  (cytosol)
   Genes: CHAB381_RS03970